Pyrimidine metabolism in Lactiplantibacillus plantarum
Subsystem of Lactobacillus plantarum strain FlyG11.1.6 (Tjmoutinho/Lactobacillus), a genome-scale metabolic model of Lactiplantibacillus plantarum. It holds 42 reactions and 46 genes.
The model file names no subsystems; reactions are grouped by the subsystem or pathway that their identifiers have in BiGG, VMH, KEGG or MetaCyc, so a group may be only a fragment of its pathway.

reaction | equation | compartment | EC | gene rule | PMID
rxn00364_c: ATP:CMP phosphotransferase | ATP + CMP + H+ <=> ADP + CDP | cytosol | 2.7.4.14, 2.7.4.25 | 1590_._613_._peg_._154 or 1590_._613_._peg_._156 | -
rxn06076_c: 2'-Deoxycytidine diphosphate:oxidized-thioredoxin 2'-oxidoreductase | CDP + trdrd => H2O + dCDP + trdox | cytosol | 1.17.4.1 | (1590_._613_._peg_._1091 or 1590_._613_._peg_._1092) and 1590_._613_._peg_._1093 and 1590_._613_._peg_._3175 | -
rxn01673_c: ATP:dCDP phosphotransferase | ATP + dCDP <=> ADP + dCTP | cytosol | 2.7.4.6 | 1590_._613_._peg_._1664 | -
rxn01219_c: ATP:dCMP phosphotransferase | ATP + H+ + dCMP <=> ADP + dCDP | cytosol | 2.7.4.14, 2.7.4.25 | 1590_._613_._peg_._154 or 1590_._613_._peg_._156 | -
rxn05289_c: NADPH:oxidized-thioredoxin oxidoreductase | NADPH + H+ + trdox <=> NADP + trdrd | cytosol | 1.6.4.5, 1.8.1.9 | 1590_._613_._peg_._1866 or 1590_._613_._peg_._645 | -
rxn05235_c: 2'-Deoxyuridine 5'-triphosphate:oxydized-thioredoxin 2'-oxidoreductase | CTP + trdrd => H2O + dCTP + trdox | cytosol | 1.17.4.2 | 1590_._613_._peg_._3277 | -
rxn05236_c: 2'-Deoxyuridine 5'-triphosphate:oxydized-thioredoxin 2'-oxidoreductase | UTP + trdrd => H2O + dUTP + trdox | cytosol | 1.17.4.2 | 1590_._613_._peg_._3277 | -
rxn01678_c: ATP:dUDP phosphotransferase | ATP + dUDP <=> ADP + dUTP | cytosol | 2.7.4.6 | 1590_._613_._peg_._1664 | -
rxn01519_c: dUTP nucleotidohydrolase | H2O + dUTP => PPi + 2 H+ + dUMP | cytosol | 3.6.1.19, 3.6.1.23 | 1590_._613_._peg_._1120 or 1590_._613_._peg_._1213 | -
rxn01518_c: ATP:deoxyuridine 5'-phosphotransferase | ATP + Deoxyuridine <=> ADP + H+ + dUMP | cytosol | 2.7.1.21 | 1590_._613_._peg_._2298 | -
rxn01517_c: ATP:dUMP phosphotransferase | ATP + H+ + dUMP <=> ADP + dUDP | cytosol | 2.7.4.4, 2.7.4.9 | 1590_._613_._peg_._421 | -
rxn01520_c: 5,10-Methylenetetrahydrofolate:dUMP C-methyltransferase | 5-10-Methylenetetrahydrofolate + dUMP => dTMP + Dihydrofolate | cytosol | 2.1.1.45 | 1590_._613_._peg_._169 or 1590_._613_._peg_._170 | -
rxn01143_c: ATP:thymidine 5'-phosphotransferase | ATP + Thymidine <=> ADP + H+ + dTMP | cytosol | 2.7.1.21 | 1590_._613_._peg_._2298 | -
rxn01513_c: ATP:dTMP phosphotransferase | ATP + H+ + dTMP <=> ADP + dTDP | cytosol | 2.7.4.12, 2.7.4.13, 2.7.4.9 | 1590_._613_._peg_._1075 | -
rxn01512_c: ATP:dTDP phosphotransferase | ATP + dTDP <=> ADP + TTP | cytosol | 2.7.4.6 | 1590_._613_._peg_._1664 | -
rxn06075_c: 2'-Deoxyuridine 5'-diphosphate:oxidized-thioredoxin 2'-oxidoreductase | UDP + trdrd => H2O + dUDP + trdox | cytosol | 1.17.4.1 | (1590_._613_._peg_._1091 or 1590_._613_._peg_._1092) and 1590_._613_._peg_._1093 and 1590_._613_._peg_._3175 | -
rxn00409_c: ATP:CDP phosphotransferase | ATP + CDP <=> ADP + CTP | cytosol | 2.7.4.6 | 1590_._613_._peg_._1664 | -
rxn00410_c: UTP:ammonia ligase(ADP-forming) | ATP + NH3 + UTP <=> ADP + Phosphate + CTP + 2 H+ | cytosol | 6.3.4.2 | 1590_._613_._peg_._2083 or 1590_._613_._peg_._631 | -
rxn01217_c: dCMP aminohydrolase | H2O + H+ + dCMP => NH3 + dUMP | cytosol | 3.5.4.12 | 1590_._613_._peg_._1432 | -
rxn01362_c: Orotidine-5'-phosphate:diphosphate phospho-alpha-D-ribosyl-transferase | PRPP + Orotate => PPi + H+ + Orotidylic acid | cytosol | 2.4.2.10 | 1590_._613_._peg_._3153 or (1590_._613_._peg_._3131 or 1590_._613_._peg_._3132) | -
rxn00710_c: orotidine-5'-phosphate carboxy-lyase (UMP-forming) | H+ + Orotidylic acid => CO2 + UMP | cytosol | 4.1.1.23 | 1590_._613_._peg_._3152 | -
rxn00713_c: GTP:uridine 5'-phosphotransferase | GTP + Uridine <=> GDP + H+ + UMP | cytosol | 2.7.1.48 | 1590_._613_._peg_._472 | -
rxn00119_c: ATP:UMP phosphotransferase | ATP + H+ + UMP <=> ADP + UDP | cytosol | 2.7.4.14, 2.7.4.22, 2.7.4.4 | 1590_._613_._peg_._1288 or 1590_._613_._peg_._421 | -
rxn00709_c: ATP:uridine 5'-phosphotransferase | ATP + Uridine <=> ADP + H+ + UMP | cytosol | 2.7.1.48 | 1590_._613_._peg_._472 | -
rxn00715_c: ITP:uridine 5'-phosphotransferase | ITP + Uridine <=> H+ + IDP + UMP | cytosol | 2.7.1.48 | 1590_._613_._peg_._472 | -
rxn00707_c: ITP:cytidine 5'-phosphotransferase | ITP + Cytidine <=> CMP + H+ + IDP | cytosol | 2.7.1.48 | 1590_._613_._peg_._154 or 1590_._613_._peg_._156 | -
rxn01465_c: (S)-Dihydroorotate amidohydrolase | H2O + S-Dihydroorotate <=> H+ + N-Carbamoyl-L-aspartate | cytosol | 3.5.2.3 | 1590_._613_._peg_._3148 | -
rxn00369_c: GTP:cytidine 5'-phosphotransferase | GTP + Cytidine <=> GDP + CMP + H+ | cytosol | 2.7.1.-, 2.7.1.48 | 1590_._613_._peg_._472 | -
rxn02762_c: 2',3'-Cyclic CMP 3'-nucleotidohydrolase | H2O + 2',3'-Cyclic CMP => H+ + 3'-CMP | cytosol | 3.1.4.16 | 1590_._613_._peg_._1207 | -
rxn00719_c: 5,6-Dihydrouracil:NAD+ oxidoreductase | NAD + Hydrouracil <=> NADH + H+ + Uracil | cytosol | 1.3.1.1 | 1590_._613_._peg_._2656 or 1590_._613_._peg_._2657 | -
rxn00776_c: uracil hydro-lyase (adding D-ribose 5-phosphate;pseudouridine-5'-phosphate-forming) | Uracil + ribose-5-phosphate => H2O + Pseudouridine 5'-phosphate | cytosol | 3.2.-.-, 4.2.1.70 | (1590_._613_._peg_._146 or 1590_._613_._peg_._147 or 1590_._613_._peg_._148) and 1590_._613_._peg_._253 and 1590_._613_._peg_._3447 | -
rxn00711_c: UMP:diphosphate phospho-alpha-D-ribosyltransferase | Uracil + PRPP => PPi + H+ + UMP | cytosol | 2.4.2.9 | (1590_._613_._peg_._252 or 1590_._613_._peg_._3146) and 1590_._613_._peg_._2293 | -
rxn02522_c: 2',3'-Cyclic UMP 3'-nucleotidohydrolase | H2O + 2',3'-Cyclic UMP => H+ + 3'-UMP | cytosol | 3.1.4.16 | 1590_._613_._peg_._1207 | -
rxn00414_c: hydrogen-carbonate:L-glutamine amido-ligase (ADP-forming, carbamate-phosphorylating) | H2O + 2 ATP + L-Glutamine + H2CO3 => 2 ADP + Phosphate + L-Glutamate + 2 H+ + Carbamoylphosphate | cytosol | 6.3.5.5 | (1590_._613_._peg_._2040 or 1590_._613_._peg_._250 or 1590_._613_._peg_._3150) and (1590_._613_._peg_._2041 or 1590_._613_._peg_._251 or 1590_._613_._peg_._3149) | -
rxn01018_c: Carbamoyl-phosphate:L-aspartate carbamoyltransferase | L-Aspartate + Carbamoylphosphate => Phosphate + H+ + N-Carbamoyl-L-aspartate | cytosol | 2.1.3.2 | 1590_._613_._peg_._3147 | -
rxn00365_c: ATP:cytidine 5'-phosphotransferase | ATP + Cytidine <=> ADP + CMP + H+ | cytosol | 2.7.1.-, 2.7.1.213, 2.7.1.48 | 1590_._613_._peg_._472 | -
rxn01800_c: Deoxycytidine aminohydrolase | H2O + H+ + Deoxycytidine => NH3 + Deoxyuridine | cytosol | 3.5.4.14, 3.5.4.5 | 1590_._613_._peg_._433 | -
rxn01368_c: Cytidine aminohydrolase | H2O + H+ + Cytidine => NH3 + Uridine | cytosol | 3.5.4.5 | 1590_._613_._peg_._433 | -
rxn01027_c: 5,6-Dihydrothymine:NAD+ oxidoreductase | NAD + Dihydrothymine <=> NADH + H+ + Thymine | cytosol | 1.3.1.1 | 1590_._613_._peg_._2656 or 1590_._613_._peg_._2657 | -
rxn00117_c: ATP:UDP phosphotransferase | ATP + UDP <=> ADP + UTP | cytosol | 2.7.4.6 | 1590_._613_._peg_._1664 | -
rxn00412_c: UTP:L-glutamine amido-ligase (ADP-forming) | H2O + ATP + L-Glutamine + UTP => ADP + Phosphate + L-Glutamate + CTP + 2 H+ | cytosol | 6.3.4.2 | 1590_._613_._peg_._2083 or 1590_._613_._peg_._631 | -
rxn00368_c: UTP:cytidine 5'-phosphotransferase | UTP + Cytidine <=> UDP + CMP + H+ | cytosol | 2.7.1.48 | 1590_._613_._peg_._472 | -